bin_022 (David-Lee86/min-com-choc): genome-scale metabolic model of an organism or community that the file does not name
File bin_022.sbml in the GitHub repository David-Lee86/min-com-choc.

The model has 1615 reactions, 1801 metabolites and 1165 genes. Metabolites by compartment: cytosol 1745, extracellular 56.

Subsystems (reactions, genes):
- Reactions with no subsystem: 781, 666
- palmitate biosynthesis II (type II fatty acid synthase): 31, 11
- PWY-8279: 29, 10
- tRNA charging: 21, 42
- hopanoid biosynthesis (bacteria): 14, 8
- cob(II)yrinate a,c-diamide biosynthesis II (late cobalt incorporation): 13, 2
- octanoyl-[acyl-carrier protein] biosynthesis (mitochondria, yeast): 12, 9
- peptidoglycan recycling I: 12, 18
- peptidoglycan maturation (meso-diaminopimelate containing): 12, 12
- 8-amino-7-oxononanoate biosynthesis I: 11, 15
- glycolysis III (from glucose): 11, 22
- tRNA-uridine 2-thiolation and selenation (bacteria): 11, 13
- L-histidine biosynthesis: 10, 12
- [2Fe-2S] iron-sulfur cluster biosynthesis: 10, 9
- tRNA processing: 10, 4
- N10-formyl-tetrahydrofolate biosynthesis: 9, 8
- L-lysine biosynthesis I: 9, 16
- methylerythritol phosphate pathway I: 9, 8
- pyrimidine deoxyribonucleotides de novo biosynthesis III: 9, 11
- flavin biosynthesis I (bacteria and plants): 9, 7
- partial TCA cycle (obligate autotrophs): 8, 8
- UDP-N-acetylmuramoyl-pentapeptide biosynthesis I (meso-diaminopimelate containing): 8, 9
- ubiquinol-8 biosynthesis (prokaryotic): 8, 4
- L-isoleucine biosynthesis I (from threonine): 7, 9
- UTP and CTP dephosphorylation I: 7, 2
- S-methyl-5-thio-alpha-D-ribose 1-phosphate degradation I: 7, 5
- pyridoxal 5'-phosphate biosynthesis I: 7, 9
- NAD salvage pathway I (PNC VI cycle): 7, 6
- pyrroloquinoline quinone biosynthesis: 7, 1
- Entner-Doudoroff pathway I: 7, 16
- thiazole component of thiamine diphosphate biosynthesis II: 7, 5
- L-leucine biosynthesis: 6, 2
- UMP biosynthesis I: 6, 12
- stearate biosynthesis IV: 6, 7
- ppGpp biosynthesis: 6, 2
- lipid IVA biosynthesis: 6, 9
- lipid IVA biosynthesis (generic): 6, 9
- inosine-5'-phosphate biosynthesis I: 6, 8
- purine deoxyribonucleosides salvage: 6, 2
- tetrapyrrole biosynthesis I (from glutamate): 6, 10
- (Kdo)2-lipid A biosynthesis (P. gingivalis): 6, 2
- thiazole component of thiamine diphosphate biosynthesis I: 6, 13
- L-tryptophan biosynthesis: 6, 6
- molybdopterin biosynthesis: 6, 12
- adenosine nucleotides degradation II: 5, 12
- fatty acid elongation -- saturated: 5, 10
- 5-aminoimidazole ribonucleotide biosynthesis II: 5, 9
- superpathway of 5-aminoimidazole ribonucleotide biosynthesis: 5, 9
- 5-aminoimidazole ribonucleotide biosynthesis I: 5, 9
- phospholipases: 5, 7
- adenosylcobinamide-GDP salvage from cobinamide I: 5, 0
- neurosporene biosynthesis: 5, 0
- adenosylcobalamin salvage from cobalamin: 5, 0
- CMP-3-deoxy-D-manno-octulosonate biosynthesis: 5, 5
- (Kdo)2-lipid A biosynthesis (P. putida): 5, 2
- glucose degradation (oxidative): 5, 23
- cyanuric acid degradation II: 5, 1
- pyrimidine deoxyribonucleosides salvage: 5, 2
- 8-amino-7-oxononanoate biosynthesis IV: 5, 11
- glucose and glucose-1-phosphate degradation: 5, 18
- folate polyglutamylation: 5, 3
- D-galactose degradation I (Leloir pathway): 5, 5
- selenate reduction: 5, 4
- chorismate biosynthesis from 3-dehydroquinate: 5, 7
- fructan biosynthesis: 5, 2
- protein S-nitrosylation and denitrosylation: 5, 3
- ADP-L-glycero-beta-D-manno-heptose biosynthesis: 5, 6
- L-histidine degradation II: 5, 7
- dTDP-L-rhamnose biosynthesis: 5, 10
- UDP-N-acetyl-D-glucosamine biosynthesis I: 5, 8
- pentose phosphate pathway (non-oxidative branch): 5, 6
- guanosine nucleotides degradation II: 4, 12
- inosine 5'-phosphate degradation: 4, 10
- gondoate biosynthesis (anaerobic): 4, 10
- L-valine biosynthesis: 4, 9
- GDP-mannose biosynthesis: 4, 7
- L-proline biosynthesis I: 4, 3
- formaldehyde oxidation VII (THF pathway): 4, 3
- 2-keto-L-gulonate biosynthesis: 4, 3
- D-fructuronate degradation: 4, 9
- D-erythronate degradation II: 4, 3
- L-threonate degradation: 4, 4
- NAD biosynthesis from 2-amino-3-carboxymuconate semialdehyde: 4, 4
- reactive oxygen species degradation: 4, 7
- tetrapyrrole biosynthesis II (from glycine): 4, 8
- dipyrromethane cofactor biosynthesis: 4, 0
- heme b biosynthesis I (aerobic): 4, 5
- L-tyrosine biosynthesis III: 4, 2
- CDP-diacylglycerol biosynthesis I: 4, 8
- CDP-diacylglycerol biosynthesis II: 4, 8
- 5'-deoxyadenosine degradation II: 4, 3
- queuosine biosynthesis: 4, 7
- creatinine degradation I: 4, 2
- biotin-carboxyl carrier protein assembly: 4, 7
- biotin biosynthesis from 8-amino-7-oxononanoate I: 4, 2
- siroheme biosynthesis: 4, 2
- sucrose degradation III (sucrose invertase): 4, 8
- pyrimidine deoxyribonucleotide phosphorylation: 4, 2
- 8-oxo-(d)GTP detoxification I: 4, 2
- coenzyme A biosynthesis I (prokaryotic): 4, 3
- L-asparagine biosynthesis III (tRNA-dependent): 4, 1
- glutaminyl-tRNAgln biosynthesis via transamidation: 4, 1
- phosphopantothenate biosynthesis I: 4, 2
- L-serine degradation: 3, 0
- L-valine degradation II: 3, 7
- L-proline degradation I: 3, 2
- L-serine biosynthesis I: 3, 4
- L-arginine degradation I (arginase pathway): 3, 4
- adeninyl adenosylcobamide biosynthesis from adenosylcobinamide-GDP: 3, 2
- L-phenylalanine biosynthesis I: 3, 6
- glycerol degradation I: 3, 7
- adenosine ribonucleotides de novo biosynthesis: 3, 4
- benzimidazolyl adenosylcobamide biosynthesis from adenosylcobinamide-GDP: 3, 2
- peptidoglycan biosynthesis I (meso-diaminopimelate containing): 3, 2
- L-homoserine biosynthesis: 3, 2
- UTP and CTP de novo biosynthesis: 3, 2
- pentose phosphate pathway (oxidative branch) I: 3, 8
- cardiolipin biosynthesis I: 3, 1
- cardiolipin biosynthesis III: 3, 1
- glutathione-peroxide redox reactions: 3, 3
- methylglyoxal degradation I: 3, 9
- pyruvate fermentation to (S)-acetoin: 3, 6
- L-aspartate degradation II (aerobic): 3, 2
- L-aspartate degradation III (anaerobic): 3, 2
- L-tyrosine biosynthesis I: 3, 7
- 2-methyladeninyl adenosylcobamide biosynthesis from adenosylcobinamide-GDP: 3, 2
- L-idonate degradation: 3, 11
- phosphatidylcholine biosynthesis V: 3, 1
- bis(guanylyl molybdopterin) cofactor sulfurylation: 3, 9
- pyrimidine deoxyribonucleotides dephosphorylation: 3, 3
- quinate degradation I: 3, 4
- inulin degradation: 3, 1
- ammonia assimilation cycle III: 3, 2
- assimilatory sulfate reduction III: 3, 7
- 5-methylbenzimidazolyl adenosylcobamide biosynthesis from adenosylcobinamide-GDP: 3, 2
- L-citrulline degradation: 3, 2
- tetrahydrofolate biosynthesis II: 3, 2
- allantoin degradation to ureidoglycolate II (ammonia producing): 3, 3
- fatty acid biosynthesis initiation I: 3, 6
- thiamine diphosphate biosynthesis III (Staphylococcus): 3, 3
- thiamine salvage II: 3, 4
- indole-3-acetate biosynthesis VI (bacteria): 3, 7
- pyruvate fermentation to (R)-acetoin I: 3, 5
- 2-oxoglutarate decarboxylation to succinyl-CoA: 3, 5
- formaldehyde oxidation II (glutathione-dependent): 3, 4
- L-methionine degradation I (to L-homocysteine): 3, 2
- S-adenosyl-L-methionine cycle II: 3, 2
- glycine cleavage: 3, 6
- ethanol degradation II: 3, 10
- L-phenylalanine degradation II (anaerobic): 3, 5
- adenine salvage: 3, 1
- molybdenum cofactor biosynthesis: 3, 1
- uracil degradation I (reductive): 3, 2
- thymine degradation: 3, 2
- pyruvate decarboxylation to acetyl CoA: 3, 5
- L-alanine biosynthesis I: 2, 2
- D-mannose degradation I: 2, 3
- L-methionine biosynthesis III: 2, 3
- myo-inositol biosynthesis: 2, 3
- glycine betaine biosynthesis I (Gram-negative bacteria): 2, 3
- choline degradation I: 2, 3
- L-cysteine degradation III: 2, 2
- glycerol-3-phosphate to cytochrome bo oxidase electron transfer: 2, 6
- glycerophosphodiester degradation: 2, 7
- L-threonine biosynthesis: 2, 3
- xanthine and xanthosine salvage: 2, 1
- lipoate biosynthesis and incorporation I: 2, 3
- proline to cytochrome bo oxidase electron transfer: 2, 4
- polyphosphate metabolism: 2, 3
- (Kdo)2-lipid A biosynthesis I: 2, 2
- (Kdo)2-lipid A biosynthesis (generic): 2, 2
- GDP-6-deoxy-D-talose biosynthesis: 2, 3
- GDP-D-rhamnose biosynthesis: 2, 5
- N-acetylglucosamine degradation I: 2, 8
- NADH to cytochrome bo oxidase electron transfer II: 2, 2
- NADH to cytochrome bo oxidase electron transfer I: 2, 6
- D-lactate to cytochrome bo oxidase electron transfer: 2, 3
- superoxide radicals degradation: 2, 6
- thioredoxin pathway: 2, 4
- glutathione biosynthesis: 2, 2
- shikimate degradation I: 2, 3
- L-glutamate biosynthesis I: 2, 1
- assimilatory sulfate reduction I: 2, 3
- cytidylyl molybdenum cofactor sulfurylation: 2, 9
- N6-L-threonylcarbamoyladenosine37-modified tRNA biosynthesis: 2, 3
- guanine and guanosine salvage II: 2, 1
- L-homocysteine biosynthesis: 2, 1
- L-cysteine biosynthesis I: 2, 3
- L-alanine degradation I: 2, 4
- NADH to cytochrome bd oxidase electron transfer II: 2, 3
- 4-aminobenzoate biosynthesis: 2, 1
- 4-amino-2-methyl-5-diphosphomethylpyrimidine biosynthesis: 2, 6
- hydroxymethylpyrimidine salvage: 2, 1
- CMP phosphorylation: 2, 1
- putrescine biosynthesis III: 2, 4
- L-arginine degradation VII (arginase 3 pathway): 2, 5
- heme degradation III: 2, 2
- pyruvate fermentation to ethanol II: 2, 8
- spermidine biosynthesis I: 2, 3
- adenosine deoxyribonucleotides de novo biosynthesis: 2, 5
- guanosine deoxyribonucleotides de novo biosynthesis I: 2, 5
- trehalose biosynthesis I: 2, 2
- L-glutamate degradation II: 2, 6
- ethylene glycol degradation: 2, 1
- sulfate activation for sulfonation: 2, 4
- NADH to cytochrome bd oxidase electron transfer I: 2, 7
- di-trans,poly-cis-undecaprenyl phosphate biosynthesis: 2, 3
- Kdo transfer to lipid IVA (generic): 2, 2
- 3-dehydroquinate biosynthesis I: 2, 3
- S-methyl-5'-thioadenosine degradation I: 2, 2
- menaquinol-7 biosynthesis: 2, 1
- phosphatidylethanolamine biosynthesis I: 2, 2
- thiamine diphosphate biosynthesis II (Bacillus): 2, 4
- thiamine diphosphate biosynthesis I (E. coli): 2, 4
- trans, trans-farnesyl diphosphate biosynthesis: 2, 1
- N-end rule pathway II (prokaryotic): 2, 1
- Entner-Doudoroff shunt: 2, 3
- bis(guanylyl molybdenum cofactor) biosynthesis: 2, 0
- (S,S)-butanediol biosynthesis: 1, 3
- (S,S)-butanediol degradation: 1, 3
- N-acetylglucosamine degradation II: 1, 2
- S-methyl-5'-thioadenosine degradation II: 1, 2
- L-glutamine degradation II: 1, 7
- PRPP biosynthesis: 1, 1
- PWY-8072: 1, 4
- thiamine salvage III: 1, 1
- L-alanine biosynthesis III: 1, 9
- glycine biosynthesis IV: 1, 2
- glyphosate degradation II: 1, 2
- long-chain fatty acid activation: 1, 1
- L-ornithine degradation I (L-proline biosynthesis): 1, 3
- urea degradation II: 1, 5
- 3-methylthiopropanoate biosynthesis: 1, 3
- phosphate acquisition: 1, 4
- sulfide oxidation I (to sulfur globules): 1, 1
- L-aspartate degradation I: 1, 5
- L-aspartate biosynthesis: 1, 5
- 4-hydroxyphenylpyruvate biosynthesis: 1, 5
- L-asparagine biosynthesis I: 1, 3
- UDP-alpha-D-glucuronate biosynthesis (from UDP-glucose): 1, 2
- taurine degradation IV: 1, 1
- acyl carrier protein activation: 1, 1
- L-alanine biosynthesis II: 1, 1
- menaquinol-6 biosynthesis: 1, 1
- menaquinol-9 biosynthesis: 1, 1
- glycine biosynthesis I: 1, 1
- menaquinol-8 biosynthesis: 1, 1
- octaprenyl diphosphate biosynthesis: 1, 2
- cyclopropane fatty acid (CFA) biosynthesis: 1, 2
- D-gluconate degradation: 1, 5
- ATP biosynthesis: 1, 8
- geranyl diphosphate biosynthesis: 1, 1
- L-glutamine degradation I: 1, 1
- acetate conversion to acetyl-CoA: 1, 2
- PWY-8328: 1, 2
- UDP-alpha-D-galactose biosynthesis: 1, 2
- thiosulfate disproportionation IV (rhodanese): 1, 2
- PWY-8148: 1, 1
- (R,R)-butanediol degradation: 1, 2
- (R,R)-butanediol biosynthesis: 1, 2
- bis(guanylyl tungstenpterin) cofactor biosynthesis: 1, 2
- guanylyl molybdenum cofactor biosynthesis: 1, 2
- cytidylyl molybdenum cofactor biosynthesis: 1, 1